AGORA2 Streptococcus agalactiae GB00653: Ubiquinone and other terpenoid-quinone biosynthesis
Organism: Streptococcus agalactiae GB00653
20 reactions and 4 genes.

1. Chorismate pyruvate lyase (CHRPL), EC 4.1.3.40
   chorismate => 4-hydroxybenzoate + Pyruvate  (cytosol)

2. Hydroxybenzoate octaprenyltransferase (HBZOPT), EC 2.5.1.39
   4-hydroxybenzoate + all-trans-Octaprenyl diphosphate => 3-Octaprenyl-4-hydroxybenzoate + Diphosphate  (cytosol)

3. Octaprenyl-hydroxybenzoate decarboxylase (OPHBDC), EC 4.1.1.-
   3-Octaprenyl-4-hydroxybenzoate + proton => 2-Octaprenylphenol + Carbon dioxide  (cytosol)

4. 2-Octaprenylphenol hydroxylase (anaerobic) (OPHHX3)
   2-Octaprenylphenol + 2 ATP + 3 Water + Nicotinamide adenine dinucleotide => 2-Octaprenyl-6-hydroxyphenol + 2 ADP + 3 proton + Nicotinamide adenine dinucleotide - reduced + 2 hydrogenphosphate  (cytosol)

5. 2-octaprenyl-6-hydroxyphenol methylase (OHPHM), EC 2.1.1.222, 2.1.1.64
   2-Octaprenyl-6-hydroxyphenol + S-Adenosyl-L-methionine => 2-Octaprenyl-6-methoxyphenol + S-Adenosyl-L-homocysteine + proton  (cytosol)

6. 2-octaprenyl-6-methoxyphenol hydroxylase (anaerobic) (OMPHHX3), EC 1.14.13.-
   2-Octaprenyl-6-methoxyphenol + 2 ATP + 3 Water + Nicotinamide adenine dinucleotide => 2-Octaprenyl-6-methoxy-1,4-benzoquinol + 2 ADP + 3 proton + Nicotinamide adenine dinucleotide - reduced + 2 hydrogenphosphate  (cytosol)

7. 2-Octaprenyl-6-methoxy-benzoquinol methylase (OMBZLM), EC 2.1.1.201
   2-Octaprenyl-6-methoxy-1,4-benzoquinol + S-Adenosyl-L-methionine => 2-Octaprenyl-3-methyl-6-methoxy- 1,4-benzoquinol + S-Adenosyl-L-homocysteine + proton  (cytosol)

8. 2-Octaprenyl-3-methyl-6-methoxy-1,4-benzoquinol hydroxylase (anaerobic) (OMMBLHX3), EC 1.14.13.-
   2-Octaprenyl-3-methyl-6-methoxy- 1,4-benzoquinol + 2 ATP + 3 Water + Nicotinamide adenine dinucleotide => 2-Octaprenyl-3-methyl-5-hydroxy-6-methoxy-1,4-benzoquinol + 2 ADP + 3 proton + Nicotinamide adenine dinucleotide - reduced + 2 hydrogenphosphate  (cytosol)

9. 3-Dimethylubiquinonol 3-methyltransferase (DMQMT), EC 2.1.1.64
   2-Octaprenyl-3-methyl-5-hydroxy-6-methoxy-1,4-benzoquinol + S-Adenosyl-L-methionine => S-Adenosyl-L-homocysteine + proton + Ubiquinol-8  (cytosol)

10. S-adenosylmethione:2-demthylmenaquinone methyltransferase (menaquinone 7), reversed (AMMQT7rev), EC 2.1.1.163
   S-Adenosyl-L-homocysteine + proton + Menaquinone 7 => 2-Demethylmenaquinone 7 + S-Adenosyl-L-methionine  (cytosol)

11. 1,4-dihydroxy-2-naphthoate polyprenyltransferase (DHNAOT7), EC 2.5.1.74
   2-Demethylmenaquinone 7 + Carbon dioxide + Nicotinamide adenine dinucleotide - reduced + Diphosphate => 1,4-Dihydroxy-2-naphthoate + all-trans-Heptaprenyl diphosphate + Nicotinamide adenine dinucleotide  (cytosol)

12. 1,4-dihydroxy-2-naphthoate octaprenyltransferase (EC 2.5.1.74) (DHNAOPT)
   1,4-Dihydroxy-2-naphthoate + Phytyl diphosphate <=> Carbon dioxide + Demethylphylloquinone + proton + Diphosphate  (cytosol)
   Genes: QOR44_RS08485

13. 1,4-dihydroxy-2-naphthoate octaprenyltransferase (DHNAOT)
   1,4-Dihydroxy-2-naphthoate + all-trans-Octaprenyl diphosphate => 2-Demethylmenaquinone 8 + Carbon dioxide + proton + Diphosphate  (cytosol)
   Genes: 1154927.3.431.peg

14. S-adenosylmethione:2-demthylmenaquinone methyltransferase (menaquinone 8) (AMMQT8r)
   2-Demethylmenaquinone 8 + S-Adenosyl-L-methionine <=> S-Adenosyl-L-homocysteine + proton + Menaquinone 8  (cytosol)
   Genes: 1154927.3.1257.peg or 1154927.3.1259.peg

15. 1,4-dihydroxy-2-naphthoate octaprenyltransferase (DHNAOT4), EC 2.5.1.74
   1,4-Dihydroxy-2-naphthoate + proton + all-trans-Octaprenyl diphosphate => 2-Demethylmenaquinol 8 + Carbon dioxide + Diphosphate  (cytosol)
   Genes: QOR44_RS08485

16. 2 succinyl 6 hydroxy 2 4 cyclohexadiene 1 carboxylate synthase (2S6HCC), EC 4.2.99.20, 2.2.1.9
   2-Oxoglutarate + proton + Isochorismate <=> 2-Succinyl-6-hydroxy-2,4-cyclohexadiene-1-carboxylate + Carbon dioxide + Pyruvate  (cytosol)

17. O-succinylbenzoate-CoA synthase (SUCBZS), EC 4.2.1.-
   2-Succinyl-6-hydroxy-2,4-cyclohexadiene-1-carboxylate => Water + o-Succinylbenzoate  (cytosol)

18. o-succinylbenzoate-CoA ligase (SUCBZL), EC 6.2.1.26
   ATP + Coenzyme A + o-Succinylbenzoate => AMP + Diphosphate + O-Succinylbenzoyl-CoA  (cytosol)

19. naphthoate synthase (NPHS), EC 4.1.3.36
   O-Succinylbenzoyl-CoA => Coenzyme A + 1,4-Dihydroxy-2-naphthoate  (cytosol)

20. isochorismate synthase (ICHORS), EC 5.4.99.6
   chorismate <=> Isochorismate  (cytosol)

Genes: 1154927.3.1257.peg, 1154927.3.1259.peg, QOR44_RS08485, 1154927.3.431.peg